NAD de novo biosynthesis I (from aspartate) in Odoribacter splanchnicus DSM 20712
Subsystem of Generated by homology with MetaCyc database (JunGeng/Microbiota-D3), a genome-scale metabolic model of Odoribacter splanchnicus DSM 20712. It holds 3 reactions and 3 genes.

1. L-aspartate oxidase (L-ASPARTATE-OXID-RXN), EC 1.4.3.16
   L-aspartate + oxygen → hydrogen peroxide + 2-iminosuccinate + H+  (system)
   Genes: nadB

2. quinolinate synthase (QUINOLINATE-SYNTHA-RXN), EC 2.5.1.72
   glycerone phosphate + 2-iminosuccinate → phosphate + quinolinate + 2 H2O  (system)
   Genes: nadA

3. quinolinate phosphoribosyl transferase (decarboxylating);quinolinate phosphoribosyltransferase (decarboxylating);nicotinate-nucleotide pyrophosphorylase (QUINOPRIBOTRANS-RXN), EC 2.4.2.19
   2 H+ + 5-phospho-alpha-D-ribose 1-diphosphate + quinolinate → CO2 + beta-nicotinate D-ribonucleotide + diphosphate  (system)
   Genes: nadC

Genes: nadB, nadC, nadA